AGORA2 Staphylococcus aureus M1198: Exchange/demand reaction
Organism: Staphylococcus aureus M1198
177 reactions and 112 genes.

1. Demand for ATP, Cytosolic (DM_atp_c_)
   ATP + H2O => ADP + H+ + phosphate  (cytosol)
   MetaNetX MNXR892

2. DNA replication (dreplication)
   => DNA replication  (cytosol)
   Genes: U73_RS13280 and U73_RS07860 and U73_RS06950 and U73_RS05755 and U73_RS05670 and unknown gene and U73_RS15485 and U73_RS05565 and U73_RS09365 and U73_RS06275 and U73_RS07950 and U73_RS13305 and U73_RS06945 and U73_RS13285 and U73_RS06845 and U73_RS13300 and U73_RS09360 and (U73_RS10240 or U73_RS17310 or U73_RS15025) and U73_RS06280 and unknown gene and U73_RS15440 and U73_RS07275 and U73_RS07395

3. Protein biosynthesis (pbiosynthesis)
   => Protein biosynthesis  (cytosol)
   Genes: U73_RS07765 and unknown gene and U73_RS15020 and U73_RS05185 and U73_RS13320 and U73_RS10910 and U73_RS05705 and U73_RS05690 and (U73_RS07220 or U73_RS06185 or U73_RS18195) and U73_RS10940 and U73_RS06755 and U73_RS10950 and U73_RS07695 and U73_RS13350 and U73_RS15770 and U73_RS09340 and U73_RS07855 and U73_RS15860 and U73_RS07835 and U73_RS08030 and U73_RS07615 and unknown gene and U73_RS05870 and U73_RS13275 and U73_RS08225 and U73_RS07840 and U73_RS05135 and U73_RS04495 and U73_RS10835 and U73_RS10960 and U73_RS10995 and U73_RS05470 and U73_RS09345 and U73_RS05785 and U73_RS05190 and U73_RS15610 and U73_RS08080 and U73_RS10965 and U73_RS10990 and U73_RS15030 and (U73_RS10930 or U73_RS06190) and U73_RS10860 and U73_RS07685 and unknown gene and U73_RS10870 and U73_RS15515 and U73_RS07340 and U73_RS09335 and U73_RS10920 and U73_RS15820 and U73_RS15830 and U73_RS10875 and (U73_RS0103925 or U73_RS15650) and U73_RS10980 and U73_RS11000 and U73_RS15780 and U73_RS10945 and U73_RS10975 and U73_RS05580 and U73_RS07555 and U73_RS10355 and U73_RS10935 and U73_RS10915 and U73_RS10900 and U73_RS15825 and U73_RS07390 and U73_RS10880 and U73_RS10830 and U73_RS10955 and U73_RS10925 and U73_RS10905 and U73_RS15855 and U73_RS10985 and U73_RS05620 and U73_RS07610 and U73_RS16160 and U73_RS10970

4. RNA transcription (rtranscription)
   => RNA transcription  (cytosol)
   Genes: U73_RS06770 and U73_RS13270 and unknown gene and U73_RS05700 and U73_RS13380 and U73_RS10865 and U73_RS05835 and U73_RS07270 and unknown gene and U73_RS15840 and U73_RS05665 and U73_RS13375 and U73_RS15845

Boundary reactions, cytosol, leaves the system: 4-Hydroxy-benzyl alcohol; 5-deoxyribose; 5-Methylthio-D-ribose; S-Adenosyl-4-methylthio-2-oxobutanoate; Hydroquinone; Sodium; Biotin; 5-Deoxyadenosine; teichuronic acid (GlcA + GalNac, 45 repeating unit).

Boundary reactions, cytosol, both ways: 4,5-dihydroxy-2,3-pentanedione; Produced biomass; Peptidoglycan polymer (n-1 subunits); Sulfur.

Boundary reactions, extracellular space, both ways: 2-Oxobutanoate; 5-Aminosalicylic Acid (Mesalamine); Acetate; N-Acetyl-5-Aminosalicylic Acid; Acetaldehyde; N-acetyl-D-glucosamine; N-Acetylisoniazid; N-acetylneuraminate; (R)-Acetoin; Adenine; Adenosine; Adenosylcobalamin; 2-Oxoglutarate; D-alanine; L-alanine; L-alanyl-L-aspartate; L-alanyl-L-glutamine; L-alanyl-L-glutamate; L-alanylglycine; L-alanyl-L-histidine; L-alanyl-L-leucine; L-alanyl-L-threonine; L-arabinose; Arbutin; L-arginine; Arsenobetaine; arsenite; arsenate; L-aspartate; Biotin; benzoate; Benzamide; calcium(2+); Cob(I)alamin; Cadmium; L-cysteinylglycine; Choline; Choline sulfate; Citrate; Chloride; Carbon dioxide; Co2+; L-Carnitine; crotonobetaine; Cu2+; L-cysteine; Cytidine; 2-deoxyadenosine; Deoxycytidine; Gemcitabine; 2,2-Difluorodeoxyuridine; Deoxyguanosine; Diacetyl; Deoxyinosine; 2-deoxy-D-ribose; Deoxyuridine; Ethanol; formaldehyde; Fe2+; Fe3+; Ferrichrome; Folate; Formate; D-Fructose; L-Fucose 1-phosphate; D-Glucose 6-phosphate; D-Galactose; galactitol; D-Glucosamine; gamma-butyrobetaine; D-glucose; D-gluconate; L-glutamine; L-glutamate; Glycine; Glycyl-L-asparagine; Glycyl-L-aspartate; glycine betaine; Glycerol; Glycerol 3-phosphate; Gly-Cys; Glycyl-L-glutamine; Glycyl-L-glutamate; Glycylleucine; Glycyl-L-methionine; Glycylphenylalanine; Glycylproline; Glycyl-L-tyrosine; proton; Water; Hydrogen sulfide; Hg2+; L-histidine; L-isoleucine; Inosine; Isoniazid; potassium; D-lactate; L-lactate; Lactose; L-leucine; L-lysine; L-malate; Maltose; Maltohexaose; maltotriose; D-Mannose; D-Mannose 6-phosphate; methanol; D-Methionine; L-methionine; L-methionyl-L-alanine; L-methionine-R-sulfoxide; L-Methionine Sulfoxide; magnesium; Mn2+; D-Mannitol; Menaquinone 7; Menaquinone 8; Sodium; Nicotinate; Nicotinamide; Ammonium; nickel; Nitrite; Nitrate; O2; Ornithine; Lead; Protoheme; hydrogenphosphate; Pimelate; (R)-Pantothenate; Diphosphate; L-proline; Putrescine; R406; R788 (Fostamatinib); D-ribose; Riboflavin; Salicin; D-glucitol; D-serine; L-serine; Siroheme; sulfate; Spermidine; Succinate; Sucrose; Thiamin.

Boundary reactions, extracellular space, both ways: Thymidine; trimethylamine; Trimethylamine N-oxide; Trehalose; uracil; Urea; Uridine; L-valine; Xanthine; Zinc.